autoinducer AI-2 biosynthesis I in an organism or community that the file does not name
Subsystem of C_beijerinckii_13821 (DriesClose/Validation-PaRMMoSaHN), a genome-scale metabolic model of an organism or community that the file does not name. It holds 6 reactions and 2 genes.

reaction | equation | compartment | EC | gene rule | PMID
rxn00143_c0: S-Adenosyl-L-homocysteine homocysteinylribohydrolase | H2O + S-Adenosyl-homocysteine <-> Adenine + S-Ribosylhomocysteine | cytosol | 3.2.2.9 | EGBHEG_05895 | -
rxn01021_c0: Methylthioadenosine methylthioribohydrolase | H2O + 5-Methylthioadenosine <-> Adenine + 5-Methylthio-D-ribose | cytosol | 3.2.2.9, 3.2.2.16 | EGBHEG_05895 | -
rxn08013_c0: 5'-deoxyadenosine nuclosidase | H2O + 5'-Deoxyadenosine <-> Adenine + 5'-deoxyribose | cytosol | 3.2.2.9 | EGBHEG_05895 | -
rxn13649_c0: 5'-deoxyadenosine nuclosidase | H2O + 5'-Deoxyadenosine <-> Adenine + 5-Deoxy-D-ribose | cytosol | 3.2.2.9 | EGBHEG_05895 | -
rxn00955_c0: S-(5-deoxy-D-ribos-5-yl)-L-homocysteine homocysteine-lyase | H2O + S-Ribosylhomocysteine <-> Homocysteine + D-Ribose | cytosol | 4.4.1.21, 3.13.1.2 | EGBHEG_19855 | -
rxn05958_c0: S-ribosylhomocysteine lyase | S-Ribosylhomocysteine <-> Homocysteine + 4-5-dihydroxy-2-3-pentanedione | cytosol | 4.4.1.21, 3.13.1.2 | EGBHEG_19855 | -